Xenobiotics metabolism in Homo sapiens
Subsystem of blankName (saracardoso/Metabolic_Models), a genome-scale metabolic model of Homo sapiens. It holds 122 reactions and 98 genes.

- benzo[a]pyrene + H+ + NADPH + O2 → benzo[a]pyrene-9,10-oxide + H2O + NADP+ in the cytosol. MAR06992 (EC 1.14.14.1), encoded by CYP3A43 or CYP3A5 or CYP2C18 or CYP1B1 or CYP2C9 or CYP2C8 or CYP1A1 or CYP3A4 or CYP3A7 or CYP2C19 or CYP3A7-CYP3A51P.
- benzo[a]pyrene-9,10-oxide → 9-hydroxybenzo[a]pyrene in the cytosol. MAR06997, no gene assigned.
- 9-hydroxybenzo[a]pyrene + H+ + NADPH + O2 → 9-hydroxybenzo[a]pyrene-4,5-oxide + H2O + NADP+ in the cytosol. MAR07000 (EC 1.14.14.1), encoded by CYP3A43 or CYP3A5 or CYP2C18 or CYP1B1 or CYP2C9 or CYP2C8 or CYP1A1 or CYP3A4 or CYP3A7 or CYP2C19 or CYP3A7-CYP3A51P.
- benzo[a]pyrene + H+ + NADPH + O2 → benzo[a]pyrene-7,8-oxide + H2O + NADP+ in the cytosol. MAR06993 (EC 1.14.14.1), encoded by CYP3A43 or CYP3A5 or CYP2C18 or CYP1B1 or CYP2C9 or CYP2C8 or CYP1A1 or CYP3A4 or CYP3A7 or CYP2C19 or CYP3A7-CYP3A51P.
- benzo[a]pyrene-7,8-oxide + H2O ⇌ benzo[a]pyrene-7,8-diol in the cytosol. MAR06996 (EC 3.3.2.9), encoded by EPHX1.
- benzo[a]pyrene-7,8-diol + GSH + H+ → 7,8-dihydro-7-hydroxy-8-S-glutathionyl-benzo[a]pyrene + H2O in the cytosol. MAR06998 (EC 2.5.1.18), encoded by MGST1 or GSTO2 or GSTP1 or MGST2 or GSTT2 or GSTM1 or GSTM5 or GSTM3 or MGST3 or GSTO1 or GSTM4 or GSTA4 or GSTA3 or GSTA5 or GSTK1 or GSTM2 or GSTA1 or GSTA2.
- benzo[a]pyrene-7,8-diol + H+ + NADPH + O2 → benzo[a]pyrene-7,8-dihydrodiol-9,10-oxide + H2O + NADP+ in the cytosol. MAR06999 (EC 1.14.14.1), encoded by CYP3A43 or CYP3A5 or CYP2C18 or CYP1B1 or CYP2C9 or CYP2C8 or CYP1A1 or CYP3A4 or CYP3A7 or CYP2C19 or CYP3A7-CYP3A51P.
- benzo[a]pyrene + H+ + NADPH + O2 → benzo[a]pyrene-4,5-oxide + H2O + NADP+ in the cytosol. MAR06994 (EC 1.14.14.1), encoded by CYP3A43 or CYP3A5 or CYP2C18 or CYP1B1 or CYP2C9 or CYP2C8 or CYP1A1 or CYP3A4 or CYP3A7 or CYP2C19 or CYP3A7-CYP3A51P.
- 4,5-dihydro-4-hydroxy-5-S-glutathionyl-benzo[a]pyrene ⇌ benzo[a]pyrene-4,5-oxide + GSH + H+ in the cytosol. MAR06995 (EC 2.5.1.18), encoded by MGST1 or GSTO2 or GSTP1 or MGST2 or GSTT2 or GSTM1 or GSTM5 or GSTM3 or MGST3 or GSTO1 or GSTM4 or GSTA4 or GSTA3 or GSTA5 or GSTK1 or GSTM2 or GSTA1 or GSTA2.
- (1R,2S)-naphthalene 1,2-oxide + GSH → (1R)-hydroxy-(2R)-glutathionyl-1,2-dihydronaphthalene + H+ in the cytosol. MAR07003 (EC 2.5.1.18), encoded by MGST1 or GSTO2 or GSTP1 or MGST2 or GSTT2 or GSTM1 or GSTM5 or GSTM3 or MGST3 or GSTO1 or GSTM4 or GSTA4 or GSTA3 or GSTA5 or GSTK1 or GSTM2 or GSTA1 or GSTA2.
- (1S,2R)-naphthalene 1,2-oxide + GSH → (1S)-hydroxy-(2S)-glutathionyl-1,2-dihydronaphthalene + H+ in the cytosol. MAR07013 (EC 2.5.1.18), encoded by MGST1 or GSTO2 or GSTP1 or MGST2 or GSTT2 or GSTM1 or GSTM5 or GSTM3 or MGST3 or GSTO1 or GSTM4 or GSTA4 or GSTA3 or GSTA5 or GSTK1 or GSTM2 or GSTA1 or GSTA2.
- aflatoxin B1-exo-8,9-epoxide + GSH + H+ → aflatoxin B1-exo-8,9-epoxide-GSH in the cytosol. MAR07022 (EC 2.5.1.18), encoded by MGST1 or GSTO2 or GSTP1 or MGST2 or GSTT2 or GSTM1 or GSTM5 or GSTM3 or MGST3 or GSTO1 or GSTM4 or GSTA4 or GSTA3 or GSTA5 or GSTK1 or GSTM2 or GSTA1 or GSTA2.
- GSH + trichloroethene → hydrochloride + S-(1,2-dichlorovinyl)glutathione in the cytosol. MAR07029 (EC 2.5.1.18), encoded by MGST1 or GSTO2 or GSTP1 or MGST2 or GSTT2 or GSTM1 or GSTM5 or GSTM3 or MGST3 or GSTO1 or GSTM4 or GSTA4 or GSTA3 or GSTA5 or GSTK1 or GSTM2 or GSTA1 or GSTA2.
- bromobenzene-3,4-oxide + GSH + H+ → 3,4-dihydro-3-hydroxy-4-S-glutathionyl bromobenzene in the cytosol. MAR07041 (EC 2.5.1.18), encoded by MGST1 or GSTO2 or GSTP1 or MGST2 or GSTT2 or GSTM1 or GSTM5 or GSTM3 or MGST3 or GSTO1 or GSTM4 or GSTA4 or GSTA3 or GSTA5 or GSTK1 or GSTM2 or GSTA1 or GSTA2.
- bromobenzene-2,3-oxide + GSH + H+ → 2,3-dihydro-2-S-glutathionyl-3-hydroxy bromobenzene in the cytosol. MAR07050 (EC 2.5.1.18), encoded by MGST1 or GSTO2 or GSTP1 or MGST2 or GSTT2 or GSTM1 or GSTM5 or GSTM3 or MGST3 or GSTO1 or GSTM4 or GSTA4 or GSTA3 or GSTA5 or GSTK1 or GSTM2 or GSTA1 or GSTA2.
- 1-nitronaphthalene-5,6-oxide + GSH + H+ → 1-nitro-5-hydroxy-6-glutathionyl-5,6-dihydronaphthalene in the cytosol. MAR07079 (EC 2.5.1.18), encoded by MGST1 or GSTO2 or GSTP1 or MGST2 or GSTT2 or GSTM1 or GSTM5 or GSTM3 or MGST3 or GSTO1 or GSTM4 or GSTA4 or GSTA3 or GSTA5 or GSTK1 or GSTM2 or GSTA1 or GSTA2.
- 1-nitronaphthalene-5,6-oxide + GSH + H+ → 1-nitro-5-glutathionyl-6-hydroxy-5,6-dihydronaphthalene in the cytosol. MAR07080 (EC 2.5.1.18), encoded by MGST1 or GSTO2 or GSTP1 or MGST2 or GSTT2 or GSTM1 or GSTM5 or GSTM3 or MGST3 or GSTO1 or GSTM4 or GSTA4 or GSTA3 or GSTA5 or GSTK1 or GSTM2 or GSTA1 or GSTA2.
- 1-nitronaphthalene-7,8-oxide + GSH + H+ → 1-nitro-7-hydroxy-8-glutathionyl-7,8-dihydronaphthalene in the cytosol. MAR07083 (EC 2.5.1.18), encoded by MGST1 or GSTO2 or GSTP1 or MGST2 or GSTT2 or GSTM1 or GSTM5 or GSTM3 or MGST3 or GSTO1 or GSTM4 or GSTA4 or GSTA3 or GSTA5 or GSTK1 or GSTM2 or GSTA1 or GSTA2.
- 1-nitronaphthalene-7,8-oxide + GSH + H+ → 1-nitro-7-glutathionyl-8-hydroxy-7,8-dihydronaphthalene in the cytosol. MAR07084 (EC 2.5.1.18), encoded by MGST1 or GSTO2 or GSTP1 or MGST2 or GSTT2 or GSTM1 or GSTM5 or GSTM3 or MGST3 or GSTO1 or GSTM4 or GSTA4 or GSTA3 or GSTA5 or GSTK1 or GSTM2 or GSTA1 or GSTA2.
- 2,2-dichloroacetaldehyde + GSH + H+ → S-(2,2-dichloro-1-hydroxy)ethyl glutathione in the cytosol. MAR07089 (EC 2.5.1.18), encoded by MGST1 or GSTO2 or GSTP1 or MGST2 or GSTT2 or GSTM1 or GSTM5 or GSTM3 or MGST3 or GSTO1 or GSTM4 or GSTA4 or GSTA3 or GSTA5 or GSTK1 or GSTM2 or GSTA1 or GSTA2.
- 2-bromoacetaldehyde + GSH → 2 H+ + hydrobromic acid + S-(formylmethyl)glutathione in the cytosol. MAR07100 (EC 2.5.1.18), encoded by MGST1 or GSTO2 or GSTP1 or MGST2 or GSTT2 or GSTM1 or GSTM5 or GSTM3 or MGST3 or GSTO1 or GSTM4 or GSTA4 or GSTA3 or GSTA5 or GSTK1 or GSTM2 or GSTA1 or GSTA2. Closed in the default model.
- 3 H+ + S-(formylmethyl)glutathione → S-(2-hydroxyethyl)glutathione in the cytosol. MAR07106, no gene assigned. Closed in the default model.
- 1,2-dibromoethane + GSH → glutathione episulfonium ion + 2 H+ + 2 hydrobromic acid in the cytosol. MAR07103, encoded by MGST1 or GSTO2 or GSTP1 or MGST2 or GSTT2 or GSTT2B or GSTM1 or GSTM5 or GSTM3 or MGST3 or GSTO1 or GSTM4 or GSTA4 or GSTA3 or GSTA5 or GSTK1 or GSTM2 or GSTA1 or GSTA2.
- glutathione episulfonium ion + H2O → S-(2-hydroxyethyl)glutathione in the cytosol. MAR07104, no gene assigned.
- H+ + NADPH + naphthalene + O2 → (1R,2S)-naphthalene 1,2-oxide + H2O + NADP+ in the cytosol. MAR07001 (EC 1.14.14.1), encoded by CYP3A43 or CYP3A5 or CYP2C18 or CYP1B1 or CYP2C9 or CYP2C8 or CYP1A1 or CYP3A4 or CYP3A7 or CYP2C19 or CYP3A7-CYP3A51P. Closed in the default model.
- (1R,2S)-naphthalene 1,2-oxide + H2O → 1,2-dihydronaphthalene-1,2-diol in the cytosol. MAR07004 (EC 3.3.2.9), encoded by EPHX1.
- 1,2-dihydronaphthalene-1,2-diol + NADP+ → H+ + NADPH + naphthalene-1,2-diol in the cytosol. MAR07005 (EC 1.3.1.20), encoded by DHDH or AKR1C2 or AKR1C1 or AKR1C3 or AKR1C4.
- naphthalene-1,2-diol → 1,2-naphthoquinone + 2 H+ in the cytosol. MAR07006, no gene assigned.
- 1,2-dihydronaphthalene-1,2-diol + H+ + NADPH + O2 → 1,2-dihydroxy-3,4-epoxy-1,2,3,4-tetrahydronaphthalene + H2O + NADP+ in the cytosol. MAR07007, no gene assigned.
- (1R,2S)-naphthalene 1,2-oxide → 1-naphthol in the cytosol. MAR07008, no gene assigned.
- 1-naphthol + H+ + NADPH + O2 → 1,4-dihydroxynaphthalene + H2O + NADP+ in the cytosol. MAR07009, no gene assigned.
- 1,4-dihydroxynaphthalene → 1,4-naphthoquinone + 2 H+ in the cytosol. MAR07010, no gene assigned.
- (1R,2S)-naphthalene 1,2-oxide → 2-naphthol in the cytosol. MAR07011, no gene assigned. Closed in the default model.
- 2-naphthol + H+ + NADPH + O2 → H2O + NADP+ + naphthalene-1,2-diol in the cytosol. MAR07012, no gene assigned. Closed in the default model.
- H+ + NADPH + naphthalene + O2 → (1S,2R)-naphthalene 1,2-oxide + H2O + NADP+ in the cytosol. MAR07002 (EC 1.14.14.1), encoded by CYP3A43 or CYP3A5 or CYP2C18 or CYP1B1 or CYP2C9 or CYP2C8 or CYP1A1 or CYP3A4 or CYP3A7 or CYP2C19 or CYP3A7-CYP3A51P.
- (1S,2R)-naphthalene 1,2-oxide + H2O → 1,2-dihydronaphthalene-1,2-diol in the cytosol. MAR07014 (EC 3.3.2.9), encoded by EPHX1. Closed in the default model.
- (1S,2R)-naphthalene 1,2-oxide → 1-naphthol in the cytosol. MAR07015, no gene assigned. Closed in the default model.
- (1S,2R)-naphthalene 1,2-oxide → 2-naphthol in the cytosol. MAR07016, no gene assigned. Closed in the default model.
- aflatoxin B1 + H+ + NADPH + O2 → aflatoxin Q1 + H2O + NADP+ in the cytosol. MAR07017 (EC 1.14.14.1), encoded by CYP3A43 or CYP3A5 or CYP2C18 or CYP1B1 or CYP2C9 or CYP2C8 or CYP1A1 or CYP3A4 or CYP3A7 or CYP2C19.
- aflatoxin B1 + H+ + NADPH + O2 → aflatoxin M1 + H2O + NADP+ in the cytosol. MAR07018 (EC 1.14.14.1), encoded by CYP1A2.
- aflatoxin M1 + H+ + NADPH + O2 ⇌ aflatoxin M1-8,9-epoxide + H2O + NADP+ in the cytosol. MAR07019 (EC 1.14.14.1), encoded by CYP3A43 or CYP3A5 or CYP2C18 or CYP1B1 or CYP2C9 or CYP2C8 or CYP1A1 or CYP3A4 or CYP3A7 or CYP2C19.
- aflatoxin B1 + H+ + NADPH + O2 → aflatoxin B1-endo-8,9-epoxide + H2O + NADP+ in the cytosol. MAR07020 (EC 1.14.14.1), encoded by CYP1A2.
- aflatoxin B1 + H+ + NADPH + O2 → aflatoxin B1-exo-8,9-epoxide + H2O + NADP+ in the cytosol. MAR07021 (EC 1.14.14.1), encoded by CYP3A43 or CYP3A5 or CYP2C18 or CYP1B1 or CYP2C9 or CYP2C8 or CYP1A1 or CYP3A4 or CYP3A7 or CYP2C19 or CYP3A7-CYP3A51P. Closed in the default model.
- aflatoxin B1-exo-8,9-epoxide + H2O → aflatoxin B1 diol in the cytosol. MAR07023 (EC 3.3.2.9), encoded by EPHX1.
- aflatoxin B1 diol → aflatoxin B1 dialdehyde + H+ in the cytosol. MAR07024, no gene assigned.
- aflatoxin B1 dialdehyde + 2 H+ → 1,2,3,4-tetrahydro-alpha,7-dihydroxy-beta-(hydroxymethyl)-9-methoxy-3,4-dioxocyclopenta[c][1]benzopyran-6-propanal in the cytosol. MAR07025 (EC 1.1.1.11), encoded by AKR7A2 or AKR7A3.
- 1,2,3,4-tetrahydro-alpha,7-dihydroxy-beta-(hydroxymethyl)-9-methoxy-3,4-dioxocyclopenta[c][1]benzopyran-6-propanal + 3 H+ → 6-[2,3-dihydroxy-1-(hydroxymethyl)propyl]-1,2-dihydro-7-hydroxy-9-methoxy-cyclopenta[c][1]benzopyran-3,4-dione in the cytosol. MAR07026 (EC 1.1.1.11), encoded by AKR7A2 or AKR7A3.
- aflatoxin B1 dialdehyde + 2 H+ → alpha-(1,2-dihydroxyethyl)-1,2,3,4-tetrahydro-7-hydroxy-9-methoxy-3,4-dioxocyclopenta[c][1]benzopyran-6-acetaldehyde in the cytosol. MAR07027 (EC 1.1.1.11), encoded by AKR7A2 or AKR7A3. Closed in the default model.
- alpha-(1,2-dihydroxyethyl)-1,2,3,4-tetrahydro-7-hydroxy-9-methoxy-3,4-dioxocyclopenta[c][1]benzopyran-6-acetaldehyde + 3 H+ → 6-[2,3-dihydroxy-1-(hydroxymethyl)propyl]-1,2-dihydro-7-hydroxy-9-methoxy-cyclopenta[c][1]benzopyran-3,4-dione in the cytosol. MAR07028 (EC 1.1.1.11), encoded by AKR7A2 or AKR7A3. Closed in the default model.
- H+ + NADPH + O2 + trichloroethene → H2O + NADP+ + TAG epoxide in the cytosol. MAR07030 (EC 1.14.14.1), encoded by CYP3A43 or CYP3A5 or CYP2C18 or CYP1B1 or CYP2C9 or CYP2C8 or CYP1A1 or CYP3A4 or CYP3A7 or CYP2C19 or CYP3A7-CYP3A51P.
- TAG epoxide → dichloroacetyl chloride in the cytosol. MAR07031, no gene assigned.
- dichloroacetyl chloride + 2 NADPH + O2 → chloride + dichloroacetate + H2O + 2 NADP+ in the cytosol. MAR07032, no gene assigned.
- H+ + NADPH + O2 + trichloroethene → chloral + H2O + NADP+ in the cytosol. MAR07033 (EC 1.14.14.1), encoded by CYP3A43 or CYP3A5 or CYP2C18 or CYP1B1 or CYP2C9 or CYP2C8 or CYP1A1 or CYP3A4 or CYP3A7 or CYP2C19 or CYP3A7-CYP3A51P.
- chloral + H2O → chloral hydrate in the cytosol. MAR07034, no gene assigned.
- chloral hydrate + NAD+ → 2 H+ + NADH + trichloroacetate in the cytosol. MAR07035 (EC 1.2.1.5), encoded by ALDH3B1 or ALDH3A1 or ALDH3B2 or ALDH1A3. Closed in the default model.
- NADPH + trichloroacetate → chloride + dichloroacetate + NADP+ in the cytosol. MAR07037, no gene assigned. Closed in the default model.
- chloral hydrate + H+ + NADH → H2O + NAD+ + trichloroethanol in the cytosol. MAR07038 (EC 1.1.1.1), encoded by ADHFE1 or ADH6 or ADH1A or ADH7 or ADH1B or ADH5 or ADH4 or ADH1C.
- H+ + 2 NADPH + 2 O2 + trichloroethanol → 3 H2O + 2 NADP+ + trichloroacetate in the cytosol. MAR07036 (EC 1.14.14.1), encoded by CYP3A43 or CYP3A5 or CYP2C18 or CYP1B1 or CYP2C9 or CYP2C8 or CYP1A1 or CYP3A4 or CYP3A7 or CYP2C19 or CYP3A7-CYP3A51P. Closed in the default model.
- trichloroethanol + UDP-glucuronate → H+ + trichloroethanol glucuronide + UDP in the cytosol. MAR07039 (EC 2.4.1.17), encoded by UGT2B10 or UGT2A3 or UGT2B28 or UGT3A1 or UGT2B4 or UGT1A6 or UGT3A2 or UGT2B7 or UGT2A1 or UGT2B15 or UGT2B17 or UGT2B11 or UGT1A5 or UGT1A9 or UGT1A1 or UGT1A8 or UGT1A10 or UGT1A3 or UGT1A7 or UGT1A4.
- bromobenzene + H+ + NADPH + O2 → bromobenzene-3,4-oxide + H2O + NADP+ in the cytosol. MAR07040 (EC 1.14.14.1), encoded by CYP3A43 or CYP3A5 or CYP2C18 or CYP1B1 or CYP2C9 or CYP2C8 or CYP1A1 or CYP3A4 or CYP3A7 or CYP2C19 or CYP3A7-CYP3A51P.
- bromobenzene-3,4-oxide + H2O → bromobenzene-3,4-dihydrodiol in the cytosol. MAR07042 (EC 3.3.2.9), encoded by EPHX1.
- bromobenzene-3,4-dihydrodiol → 4-bromocatechol + 2 H+ in the cytosol. MAR07047, no gene assigned.
- 4-bromocatechol → 4-bromo-3,5-cyclohexadiene-1,2-dione + 2 H+ in the cytosol. MAR07046, no gene assigned.
- bromobenzene-3,4-oxide → 4-bromophenol in the cytosol. MAR07043, no gene assigned. Closed in the default model.
- 4-bromophenol + H+ + NADPH + O2 → 4-bromophenol-2,3-epoxide + H2O + NADP+ in the cytosol. MAR07044 (EC 1.14.14.1), encoded by CYP2E1. Closed in the default model.
- 4-bromophenol-2,3-epoxide → 4-bromocatechol in the cytosol. MAR07045, no gene assigned. Closed in the default model.
- bromobenzene + H+ + NADPH + O2 ⇌ bromobenzene-2,3-oxide + H2O + NADP+ in the cytosol. MAR07048 (EC 1.14.14.1), encoded by CYP3A43 or CYP3A5 or CYP2C18 or CYP1B1 or CYP2C9 or CYP2C8 or CYP1A1 or CYP3A4 or CYP3A7 or CYP2C19 or CYP3A7-CYP3A51P.
- 2-bromophenol ⇌ bromobenzene-2,3-oxide in the cytosol. MAR07049, no gene assigned.
- 7,12-dimethylbenz[a]anthracene + H+ + NADPH + O2 → 1a,11b-dihydro-4,9-dimethylbenz[a]anthra[3,4-b]oxirene + H2O + NADP+ in the cytosol. MAR07052 (EC 1.14.14.1), encoded by CYP1B1.
- 1a,11b-dihydro-4,9-dimethylbenz[a]anthra[3,4-b]oxirene + H2O → trans-3,4-dihydro-3,4-dihydroxy-7,12-dimethylbenz[a]anthracene in the cytosol. MAR07055 (EC 3.3.2.9), encoded by EPHX1.
- H+ + NADPH + O2 + trans-3,4-dihydro-3,4-dihydroxy-7,12-dimethylbenz[a]anthracene → (1aalpha,2beta,3alpha,11calpha)-1a,2,3,11c-tetrahydro-6,11-dimethylbenzo[6,7]phenanthro[3,4-b]oxirene-2,3-diol + H2O + NADP+ in the cytosol. MAR07056 (EC 1.14.14.1), encoded by CYP3A43 or CYP3A5 or CYP2C18 or CYP1B1 or CYP2C9 or CYP2C8 or CYP1A1 or CYP3A4 or CYP3A7 or CYP2C19 or CYP3A7-CYP3A51P.
- 7,12-dimethylbenz[a]anthracene + H+ + NADPH + O2 → 7-hydroxymethyl-12-methylbenz[a]anthracene + H2O + NADP+ in the cytosol. MAR07053 (EC 1.14.14.1), encoded by CYP3A43 or CYP3A5 or CYP2C18 or CYP1B1 or CYP2C9 or CYP2C8 or CYP1A1 or CYP3A4 or CYP3A7 or CYP2C19.
- 7-hydroxymethyl-12-methylbenz[a]anthracene + PAPS → 7-hydroxymethyl-12-methylbenz[a]anthracene sulfate + PAP in the cytosol. MAR07057 (EC 2.8.2.14), encoded by SULT2A1.
- 7,12-dimethylbenz[a]anthracene + H+ + NADPH + O2 → 7,12-dimethylbenz[a]anthracene 5,6-oxide + H2O + NADP+ in the cytosol. MAR07054 (EC 1.14.14.1), encoded by CYP3A43 or CYP3A5 or CYP2C18 or CYP1B1 or CYP2C9 or CYP2C8 or CYP1A1 or CYP3A4 or CYP3A7 or CYP2C19 or CYP3A7-CYP3A51P.
- 7,12-dimethylbenz[a]anthracene 5,6-oxide + H2O → trans-5,6-dihydro-5,6-dihydroxy-7,12-dimethylbenz[a]anthracene in the cytosol. MAR07058 (EC 3.3.2.9), encoded by EPHX1.
- 4-(n-nitrosomethylamino)-1-(3-pyridyl)-1-butanone + H+ + NADPH → 4-(methylnitrosamino)-1-(3-pyridyl)-1-butanol + NADP+ in the cytosol. MAR07059 (EC 1.1.1.146, 1.1.1.184, 1.3.1.20), encoded by DHDH or HSD11B1 or AKR1C2 or CBR1 or CBR3 or AKR1C1 or AKR1C3 or AKR1C4.
- 4-(methylnitrosamino)-1-(3-pyridyl)-1-butanol + H+ + NADPH + O2 → 1-(methylnitrosoamino)-4-(3-pyridinyl)-1,4-butanediol + H2O + NADP+ in the cytosol. MAR07063, encoded by CYP2A13.
- 1-(methylnitrosoamino)-4-(3-pyridinyl)-1,4-butanediol → 5-(3-pyridyl)-2-hydroxytetrahydrofuran + N-nitrosomethanamine in the cytosol. MAR07073, no gene assigned.
- 5-(3-pyridyl)-2-hydroxytetrahydrofuran + NADPH + O2 → gamma-hydroxy-3-pyridinebutanoate + H2O + NADP+ in the cytosol. MAR07074, no gene assigned.
- 4-(methylnitrosamino)-1-(3-pyridyl)-1-butanol + H+ + NADPH + O2 → alpha-[3-[(hydroxymethyl)nitrosoamino]propyl]-3-pyridinemethanol + H2O + NADP+ in the cytosol. MAR07064, encoded by CYP2A13. Closed in the default model.
- alpha-[3-[(hydroxymethyl)nitrosoamino]propyl]-3-pyridinemethanol → alpha-[3-(nitrosoamino)propyl]-3-pyridinemethanol + formaldehyde in the cytosol. MAR07077, no gene assigned. Closed in the default model.
- alpha-[3-(nitrosoamino)propyl]-3-pyridinemethanol → 1-(3-pyridinyl)-1,4-butanediol + nitrogen in the cytosol. MAR07075, no gene assigned. Closed in the default model.
- 1-(3-pyridinyl)-1,4-butanediol + NADPH + O2 → gamma-hydroxy-3-pyridinebutanoate + 2 H+ + H2O + NADP+ in the cytosol. MAR07076, no gene assigned. Closed in the default model.
- 4-(methylnitrosamino)-1-(3-pyridyl)-1-butanol + UDP-glucuronate → 4-(methylnitrosamino)-1-(3-pyridyl)-1-butanol glucuronide + UDP in the cytosol. MAR07065 (EC 2.4.1.17), encoded by UGT2B10 or UGT2A3 or UGT2B28 or UGT3A1 or UGT2B4 or UGT1A6 or UGT3A2 or UGT2B7 or UGT2A1 or UGT2B15 or UGT2B17 or UGT2B11 or UGT1A5 or UGT1A9 or UGT1A1 or UGT1A8 or UGT1A10 or UGT1A3 or UGT1A7 or UGT1A4.
- 4-(methylnitrosamino)-1-(3-pyridyl)-1-butanol + UDP-glucuronate → NNAL-N-glucuronide + UDP in the cytosol. MAR07066 (EC 2.4.1.17), encoded by UGT2B10 or UGT2A3 or UGT2B28 or UGT3A1 or UGT2B4 or UGT1A6 or UGT3A2 or UGT2B7 or UGT2A1 or UGT2B15 or UGT2B17 or UGT2B11 or UGT1A5 or UGT1A9 or UGT1A1 or UGT1A8 or UGT1A10 or UGT1A3 or UGT1A7 or UGT1A4.
- 4-(methylnitrosamino)-1-(3-pyridyl)-1-butanol + H+ + NADPH + O2 → 4-(methylnitrosamino)-1-(3-pyridyl-N-oxide)-1-butanol + H2O + NADP+ in the cytosol. MAR07067, no gene assigned.
- 4-(n-nitrosomethylamino)-1-(3-pyridyl)-1-butanone + H+ + NADPH + O2 → 4-[(hydroxymethyl)nitrosoamino]-1-(3-pyridinyl)-1-butanone + H2O + NADP+ in the cytosol. MAR07060 (EC 1.14.14.1), encoded by CYP3A43 or CYP3A5 or CYP2C18 or CYP1B1 or CYP2C9 or CYP2C8 or CYP1A1 or CYP3A4 or CYP3A7 or CYP2C19 or CYP3A7-CYP3A51P.
- 4-[(hydroxymethyl)nitrosoamino]-1-(3-pyridinyl)-1-butanone → 4-(nitrosoamino)-1-(3-pyridinyl)-1-butanone + formaldehyde in the cytosol. MAR07068, no gene assigned.
- 4-(nitrosoamino)-1-(3-pyridinyl)-1-butanone → 4-hydroxy-1-(3-pyridinyl)-1-butanone + nitrogen in the cytosol. MAR07069, no gene assigned.
- 4-hydroxy-1-(3-pyridinyl)-1-butanone + NADPH + O2 → 3-succinoylpyridine + H+ + H2O + NADP+ in the cytosol. MAR07070, no gene assigned.
- 4-(n-nitrosomethylamino)-1-(3-pyridyl)-1-butanone + H+ + NADPH + O2 → 4-hydroxy-4-(methylnitrosoamino)-1-(3-pyridinyl)-1-butanone + H2O + NADP+ in the cytosol. MAR07061 (EC 1.14.14.1), encoded by CYP2D6 or CYP2E1 or CYP2A13 or CYP2A7 or CYP2A6. Closed in the default model.
- 4-hydroxy-4-(methylnitrosoamino)-1-(3-pyridinyl)-1-butanone → 4-oxo-1-(3-pyridyl)-1-butanone + N-nitrosomethanamine in the cytosol. MAR07071, no gene assigned. Closed in the default model.
- 4-oxo-1-(3-pyridyl)-1-butanone + H+ + NADPH + O2 → 3-succinoylpyridine + H2O + NADP+ in the cytosol. MAR07072, no gene assigned. Closed in the default model.
- 4-(n-nitrosomethylamino)-1-(3-pyridyl)-1-butanone + H+ + NADPH + O2 → 4-(methylnitrosamino)-1-(1-oxido-3-pyridinyl)-1-butanone + H2O + NADP+ in the cytosol. MAR07062, no gene assigned.
- 1-nitronaphthalene + 2 H+ + NADPH + O2 → 1-nitronaphthalene-5,6-oxide + H2O + NADP+ in the cytosol. MAR07078 (EC 1.14.14.1), encoded by CYP3A43 or CYP3A5 or CYP2C18 or CYP1B1 or CYP2C9 or CYP2C8 or CYP1A1 or CYP3A4 or CYP3A7 or CYP2C19 or CYP3A7-CYP3A51P.
- 1-nitronaphthalene-5,6-oxide + H2O → 1-nitro-5,6-dihydroxy-dihydronaphthalene in the cytosol. MAR07081 (EC 3.3.2.9), encoded by EPHX1.
- 1-nitronaphthalene + 2 H+ + NADPH + O2 → 1-nitronaphthalene-7,8-oxide + H2O + NADP+ in the cytosol. MAR07082 (EC 1.14.14.1), encoded by CYP3A43 or CYP3A5 or CYP2C18 or CYP1B1 or CYP2C9 or CYP2C8 or CYP1A1 or CYP3A4 or CYP3A7 or CYP2C19 or CYP3A7-CYP3A51P.
- 1-nitronaphthalene + 3 H+ → 1-nitrosonaphthalene + H2O in the cytosol. MAR07085, no gene assigned.
- 1-nitrosonaphthalene + 2 H+ → N-hydroxy-1-aminonaphthalene in the cytosol. MAR07086, no gene assigned.
- 2 H+ + N-hydroxy-1-aminonaphthalene → 1-naphthylamine + H2O in the cytosol. MAR07087, no gene assigned.
- 1,1-dichloroethylene + H+ + NADPH + O2 → 2,2-dichloroacetaldehyde + H2O + NADP+ in the cytosol. MAR07088 (EC 1.14.14.1), encoded by CYP3A43 or CYP3A5 or CYP2C18 or CYP1B1 or CYP2C9 or CYP2C8 or CYP1A1 or CYP3A4 or CYP3A7 or CYP2C19 or CYP3A7-CYP3A51P.
- 2,2-dichloroacetaldehyde + H2O → 2,2-dichloro-1,1-ethanediol in the cytosol. MAR07090, no gene assigned.
- 1,2-dibromoethane + NADPH + O2 → 2-bromoacetaldehyde + H2O + hydrobromic acid + NADP+ in the cytosol. MAR07099 (EC 1.14.14.1), encoded by CYP2E1. Closed in the default model.
- PAPS + PNP → 4-nitrophenyl-sulfate + H+ + PAP in the cytosol. MAR07688 (EC 2.8.2.1), encoded by SULT1A1 or SULT1A2 or SULT1A4 or SULT1A3. Closed in the default model.
- debrisoquin + H+ + NADPH + O2 → 4-hydroxy-debrisoquine + H2O + NADP+ in the cytosol. MAR08032 (EC 1.14.13.-), encoded by CYP2C9 or CYP2C19.
- H+ + NADPH + O2 + PNP → 4-nitrocatechol + H2O + NADP+ in the cytosol. MAR08034 (EC 1.14.13.-), encoded by CYP2E1. Closed in the default model.
- H+ + lauric acid + NADPH + O2 → 12-hydroxydodecanoic acid + H2O + NADP+ in the cytosol. MAR08036 (EC 1.14.15.3), encoded by CYP4A22 or CYP4A11. Closed in the default model.
- H+ + myristic acid + NADPH + O2 → 14-hydroxytetradecanoic acid + H2O + NADP+ in the cytosol. MAR08037 (EC 1.14.15.3), encoded by CYP4A22 or CYP4A11. Closed in the default model.
- H+ + NADPH + O2 + palmitate → 16-hydroxyhexadecanoic acid + H2O + NADP+ in the cytosol. MAR08038 (EC 1.14.15.3), encoded by CYP4A22 or CYP4A11.
- coumarin + H+ + NADPH + O2 → H2O + NADP+ + umbelliferone in the cytosol. MAR08040 (EC 1.14.14.1), encoded by CYP2A13 or CYP2A7 or CYP2A6. Closed in the default model.
- antipyrine + H+ + NADPH + 0.5 O2 → edaravone + methanol + NADP+ in the cytosol. MAR08043 (EC 1.14.14.1), encoded by CYP2C18. Closed in the default model.
- H+ + NADPH + O2 + omeprazole → 5-hydroxy-omeprazole + H2O + NADP+ in the cytosol. MAR08046 (EC 1.14.13.-), encoded by CYP2C19.
- H+ + NADPH + O2 + paclitaxel → 6-hydroxypaclitaxel + H2O + NADP+ in the cytosol. MAR08049 (EC 1.14.14.1), encoded by CYP2C8. Closed in the default model.
- H+ + NADPH + O2 + tolbutamide → 4-hydroxy-tolbutamide + H2O + NADP+ in the cytosol. MAR08052 (EC 1.14.13.-), encoded by CYP2C9. Closed in the default model.
- H+ + NADPH + nifedipine + O2 → H2O + hydroxy-nifedipine + NADP+ in the cytosol. MAR08055 (EC 1.14.13.32), encoded by CYP3A4. Closed in the default model.
- ebastine + H+ + NADPH + O2 → H2O + hydroxylated-ebastine + NADP+ in the endoplasmic reticulum. MAR08059 (EC 1.14.14.1), encoded by CYP4F12. Closed in the default model.
- H+ + limonene + NADPH + O2 → (-)-trans-carveol + H2O + NADP+ in the cytosol. MAR08596 (EC 1.14.13.80), encoded by CYP2C9 or CYP2C19. Closed in the default model.
- H+ + limonene + NADPH + O2 → H2O + NADP+ + perillyl alcohol in the cytosol. MAR08598, encoded by CYP2C9 or CYP2C19.
- (+)-alpha-pinene + H+ + NADPH + O2 → alpha-pinene-oxide + H2O + NADP+ in the cytosol. MAR08601, encoded by CYP2C9 or CYP2C19. Closed in the default model.
- 4-nitrophenyl-phosphate + H2O → Pi + PNP in the extracellular. MAR09569 (EC 3.1.3.1, 3.1.3.2, 3.1.3.41), encoded by ALDH3B1 or ACP3 or ACP5 or ACP2 or ACP4 or ACP1 or PXYLP1 or ALPL or ACP6 or ALPP or ALPG or ALPI or ALDH1A3. PMID 11797369, 1730777, 388794. Closed in the default model.
Boundary reactions, extracellular, closed by default: lovastatin-hydroxyacid form; pitavastatin-M13.